One subsystem of iPN730_U (itsamit/Lachancea-kluyveri), a genome-scale metabolic model of an organism or community that the file does not name: 8 reactions and 6 genes.
The model file names no subsystems; reactions are grouped by the subsystem or pathway that their identifiers have in BiGG, VMH, KEGG or MetaCyc, so a group may be only a fragment of its pathway.

1. alkaline phosphatase Dihydroneopterin, EC 3.1.3.1
   7 8 Dihydroneopterin 3 triphosphate + 3 H2O -> 3 Phosphate + Dihydroneopterin + 2 H plus  (cytosol)
   Genes: G_PCCGCIGL_07384

2. Tetrahydrofolate:L-glutamate gamma-ligase (ADP-forming), EC 6.3.2.17
   L_Glutamate + Tetrahydrofolate + ATP <-> Phosphate + THF L glutamate + ADP + H plus  (cytosol)
   Genes: G_PCCGCIGL_07100 or G_PCCGCIGL_03738

3. dihydroneopterin aldolase, EC 4.1.2.25
   Dihydroneopterin -> Glycolaldehyde + 6 hydroxymethyl dihydropterin + H plus  (mitochondria)
   Genes: G_PCCGCIGL_01789

4. dihydropteroate synthase mitochondrial, EC 2.5.1.15
   ABEE + 6 hydroxymethyl dihydropterin -> Dihydropteroate + H2O  (mitochondria)
   Genes: G_PCCGCIGL_01789

5. 2 amino 4 hydroxy 6 hydroxymethyldihydropteridine diphosphokinase mitochondrial, EC 2.7.6.3
   ATP + 6 hydroxymethyl dihydropterin -> AMP + 2 Amino 4 hydroxy 6 hydroxymethyl 7 8 dihydropteridinediphosphate + H plus  (mitochondria)
   Genes: G_PCCGCIGL_01789

6. dihydropteroate synthase mitochondrial, EC 2.5.1.15
   ABEE + 2 Amino 4 hydroxy 6 hydroxymethyl 7 8 dihydropteridinediphosphate -> Dihydropteroate + PPi  (mitochondria)
   Genes: G_PCCGCIGL_01789

7. 4 amino 4 deoxychorismate synthase, EC 2.6.1.85
   L_Glutamine + Chorismate -> L_Glutamate + ADC  (cytosol)
   Genes: G_PCCGCIGL_00078

8. 4 aminobenzoate synthase, EC 4.1.3.38
   ADC -> ABEE + Pyruvate + H plus  (cytosol)
   Genes: G_PCCGCIGL_06814

Genes: G_PCCGCIGL_07384, G_PCCGCIGL_01789, G_PCCGCIGL_07100, G_PCCGCIGL_03738, G_PCCGCIGL_00078, G_PCCGCIGL_06814

Subsystem: Folate biosynthesis